A KEGG organism pathway
Organism: Brucella suis bv. 2 Bs364CITA (Prokaryotes > Bacteria > Alphaproteobacteria > Brucella)
Genes are placed on KEGG's reference pathway by orthology. The organism may not use every step.

Reaction sequence 1
1. L-Glutamate => L-Glutamyl 5-phosphate. ATP + L-Glutamate <=> ADP + L-Glutamyl 5-phosphate (R00239, EC 2.7.2.11). Catalysed by glutamate 5-kinase: BSSP2_II1287.
2. L-Glutamyl 5-phosphate => L-Glutamate 5-semialdehyde. L-Glutamate 5-semialdehyde + Orthophosphate + NADP+ <=> L-Glutamyl 5-phosphate + NADPH + H+ (R03313, EC 1.2.1.41). Catalysed by glutamate-5-semialdehyde dehydrogenase: proA (BSSP2_II1286).
3. L-Glutamate 5-semialdehyde <=> (S)-1-Pyrroline-5-carboxylate. L-Glutamate 5-semialdehyde <=> (S)-1-Pyrroline-5-carboxylate + H2O (R03314). Non-enzymatic.
4. (S)-1-Pyrroline-5-carboxylate <=> L-Proline. L-Proline + NADP+ <=> (S)-1-Pyrroline-5-carboxylate + NADPH + H+ (R01251, EC 1.5.1.2). Catalysed by pyrroline-5-carboxylate reductase: BSSP2_II0733.

Reaction sequence 2
1. L-Arginine => L-Ornithine. L-Arginine + H2O <=> L-Ornithine + Urea (R00551, EC 3.5.3.1). Catalysed by arginase: rocF (BSSP2_II0854).
2. L-Ornithine => Putrescine. L-Ornithine <=> Putrescine + CO2 (R00670, EC 4.1.1.17). Catalysed by ornithine decarboxylase: BSSP2_II0066.

Reaction sequence 3
1. L-Proline => (S)-1-Pyrroline-5-carboxylate. L-Proline + Quinone <=> (S)-1-Pyrroline-5-carboxylate + Hydroquinone (R01253, EC 1.5.5.2). Catalysed by RHH-type transcriptional regulator, proline utilization regulon repressor / proline dehydrogenase / delta 1-pyrroline-5-carboxylate dehydrogenase: BSSP2_II0675.
2. (S)-1-Pyrroline-5-carboxylate <=> L-Glutamate 5-semialdehyde. L-Glutamate 5-semialdehyde <=> (S)-1-Pyrroline-5-carboxylate + H2O (R03314). Non-enzymatic.
3. L-Glutamate 5-semialdehyde => L-Glutamate. L-Glutamate 5-semialdehyde + NADP+ + H2O <=> L-Glutamate + NADPH + H+ (R13148, EC 1.2.1.88). Catalysed by RHH-type transcriptional regulator, proline utilization regulon repressor / proline dehydrogenase / delta 1-pyrroline-5-carboxylate dehydrogenase: BSSP2_II0675.

Reaction sequence 4 (genes listed for only part of it)
1. Putrescine => gamma-L-Glutamylputrescine. Reaction R07414. No gene is listed for this step.
2. gamma-L-Glutamylputrescine => gamma-Glutamyl-gamma-aminobutyraldehyde. gamma-L-Glutamylputrescine + H2O + Oxygen <=> gamma-Glutamyl-gamma-aminobutyraldehyde + Ammonia + Hydrogen peroxide (R07415, EC 1.4.3.-). Catalysed by gamma-glutamylputrescine oxidase: BSSP2_II0719.
3. gamma-Glutamyl-gamma-aminobutyraldehyde => 4-(L-gamma-Glutamylamino)butanoate. gamma-Glutamyl-gamma-aminobutyraldehyde + NAD+ + H2O <=> 4-(L-gamma-Glutamylamino)butanoate + NADH + H+ (R07417, EC 1.2.1.99). Catalysed by 4-(gamma-glutamylamino)butanal dehydrogenase: BSSP2_II1371. Alternatively: gamma-Glutamyl-gamma-aminobutyraldehyde + NADP+ + H2O <=> 4-(L-gamma-Glutamylamino)butanoate + NADPH + H+ (R07418, EC 1.2.1.99). Catalysed by 4-(gamma-glutamylamino)butanal dehydrogenase: BSSP2_II1371.
4. 4-(L-gamma-Glutamylamino)butanoate => 4-Aminobutanoate. Reaction R07419. No gene is listed for this step.

Further reactions
  Agmatine => Putrescine. Agmatine + H2O <=> Putrescine + Urea (R01157, EC 3.5.3.11). Catalysed by agmatinase: BSSP2_I0799, pah (BSSP2_I1762).
  N4-Acetylaminobutanal => 4-Acetamidobutanoate. N4-Acetylaminobutanal + NAD+ + H2O <=> 4-Acetamidobutanoate + NADH + H+ (R05050, EC 1.2.1.3). Catalysed by aldehyde dehydrogenase (NAD+): BSSP2_II0623, BSSP2_II0978.
  (S)-1-Pyrroline-5-carboxylate <=> L-Proline. L-Proline + NAD+ <=> (S)-1-Pyrroline-5-carboxylate + NADH + H+ (R01248, EC 1.5.1.2). Catalysed by pyrroline-5-carboxylate reductase: BSSP2_II0733.
  4-Guanidinobutanamide => 4-Guanidinobutanoate. 4-Guanidinobutanamide + H2O <=> 4-Guanidinobutanoate + Ammonia (R03180, EC 3.5.1.4). Catalysed by amidase: BSSP2_II0065, BSSP2_II1067.
  4-Aminobutyraldehyde => 4-Aminobutanoate. 4-Aminobutyraldehyde + NADP+ + H2O <=> 4-Aminobutanoate + NADPH + H+ (R01986, EC 1.2.1.3). Catalysed by aldehyde dehydrogenase (NAD+): BSSP2_II0623, BSSP2_II0978.
  4-Aminobutyraldehyde => 4-Aminobutanoate. 4-Aminobutyraldehyde + NAD+ + H2O <=> 4-Aminobutanoate + NADH + H+ (R02549, EC 1.2.1.3). Catalysed by aldehyde dehydrogenase (NAD+): BSSP2_II0623, BSSP2_II0978.
  Carboxyspermidine => Spermidine. Carboxyspermidine <=> Spermidine + CO2 (R09081, EC 4.1.1.96). Catalysed by carboxynorspermidine decarboxylase: nspC (BSSP2_I0354).
  Creatinine <=> Creatine. Creatinine + H2O <=> Creatine (R01884, EC 3.5.2.10). Catalysed by creatinine amidohydrolase: BSSP2_II0948.
  L-Glutamate 5-semialdehyde => L-Glutamate. L-Glutamate 5-semialdehyde + NAD+ + H2O <=> L-Glutamate + NADH + H+ (R00245, EC 1.2.1.88). Catalysed by RHH-type transcriptional regulator, proline utilization regulon repressor / proline dehydrogenase / delta 1-pyrroline-5-carboxylate dehydrogenase: BSSP2_II0675.
  (S)-1-Pyrroline-5-carboxylate => L-Glutamate. (S)-1-Pyrroline-5-carboxylate + NAD+ + 2 H2O <=> L-Glutamate + NADH + H+ (R00707, EC 1.2.1.88). Catalysed by RHH-type transcriptional regulator, proline utilization regulon repressor / proline dehydrogenase / delta 1-pyrroline-5-carboxylate dehydrogenase: BSSP2_II0675.
  L-1-Pyrroline-3-hydroxy-5-carboxylate => Hydroxyproline. Hydroxyproline + NAD+ <=> L-1-Pyrroline-3-hydroxy-5-carboxylate + NADH + H+ (R03291, EC 1.5.1.2). Catalysed by pyrroline-5-carboxylate reductase: BSSP2_II0733.
  L-1-Pyrroline-3-hydroxy-5-carboxylate => Hydroxyproline. Hydroxyproline + NADP+ <=> L-1-Pyrroline-3-hydroxy-5-carboxylate + NADPH + H+ (R03293, EC 1.5.1.2). Catalysed by pyrroline-5-carboxylate reductase: BSSP2_II0733.
  L-4-Hydroxyglutamate semialdehyde => L-erythro-4-Hydroxyglutamate. L-erythro-4-Hydroxyglutamate + NADH + H+ <=> L-4-Hydroxyglutamate semialdehyde + NAD+ + H2O (R05051, EC 1.2.1.88). Catalysed by RHH-type transcriptional regulator, proline utilization regulon repressor / proline dehydrogenase / delta 1-pyrroline-5-carboxylate dehydrogenase: BSSP2_II0675.
  L-erythro-4-Hydroxyglutamate => (4R)-4-Hydroxy-2-oxoglutarate. L-erythro-4-Hydroxyglutamate + 2-Oxoglutarate <=> (4R)-4-Hydroxy-2-oxoglutarate + L-Glutamate (R05052, EC 2.6.1.1). Catalysed by aspartate aminotransferase: BSSP2_I1517.
  L-erythro-4-Hydroxyglutamate => (4R)-4-Hydroxy-2-oxoglutarate. D-Aspartate + (4R)-4-Hydroxy-2-oxoglutarate <=> Oxaloacetate + L-erythro-4-Hydroxyglutamate (R05053, EC 2.6.1.21). Catalysed by D-alanine transaminase: BSSP2_II0890.
  L-1-Pyrroline-3-hydroxy-5-carboxylate => L-erythro-4-Hydroxyglutamate. L-1-Pyrroline-3-hydroxy-5-carboxylate + NAD+ + 2 H2O <=> L-erythro-4-Hydroxyglutamate + NADH + H+ (R04444, EC 1.2.1.88). Catalysed by RHH-type transcriptional regulator, proline utilization regulon repressor / proline dehydrogenase / delta 1-pyrroline-5-carboxylate dehydrogenase: BSSP2_II0675.
  L-1-Pyrroline-3-hydroxy-5-carboxylate => L-erythro-4-Hydroxyglutamate. L-1-Pyrroline-3-hydroxy-5-carboxylate + NADP+ + 2 H2O <=> L-erythro-4-Hydroxyglutamate + NADPH + H+ (R04445, EC 1.2.1.88). Catalysed by RHH-type transcriptional regulator, proline utilization regulon repressor / proline dehydrogenase / delta 1-pyrroline-5-carboxylate dehydrogenase: BSSP2_II0675.
  L-Ornithine <=> L-Proline. L-Ornithine <=> L-Proline + Ammonia (R00671, EC 4.3.1.12). Catalysed by ornithine cyclodeaminase: BSSP2_II0853.
  Peptide => L-Proline. Peptide + H2O <=> L-Proline + Peptide (R00135, EC 3.4.11.5). Catalysed by proline iminopeptidase: pip (BSSP2_I0332).
  trans-3-Hydroxy-L-proline => 1-Pyrroline-2-carboxylate. trans-3-Hydroxy-L-proline <=> 1-Pyrroline-2-carboxylate + H2O (R04374, EC 4.2.1.77). Catalysed by trans-L-3-hydroxyproline dehydratase: BSSP2_I0357.
  Carboxynorspermidine => Norspermidine. Carboxynorspermidine <=> Norspermidine + CO2 (R09082, EC 4.1.1.96). Catalysed by carboxynorspermidine decarboxylase: nspC.

Compounds on the reference map, across all species
Peptide; S-Adenosyl-L-methionine; Pyruvate; L-Glutamate; Glyoxylate; L-Arginine; L-Ornithine; Urea; Putrescine; L-Proline; Agmatine; Sarcosine; p-Coumaroyl-CoA; Creatine; Spermidine; 4-Aminobutanoate; Feruloyl-CoA; 5-Aminopentanoate; N-Carbamoylputrescine; L-Aspartate 4-semialdehyde; Nitric oxide; 4-Aminobutyraldehyde; Guanidinoacetate; Spermine; D-Proline; Creatinine; Homocarnosine; 1,3-Diaminopropane; 4-Guanidinobutanoate; N-Carbamoylsarcosine; 5-Amino-2-oxopentanoic acid; S-Adenosylmethioninamine; Hydroxyproline; L-Glutamate 5-semialdehyde; N-Acetyl-L-glutamate 5-semialdehyde; Nopaline; Phosphocreatine; N-Methylhydantoin; 4-Guanidinobutanal; N-Acetylputrescine; 4-Acetamidobutanoate; 4-Guanidinobutanamide; Phosphoguanidinoacetate; L-Glutamyl 5-phosphate; N2-Succinyl-L-arginine; Norspermidine; N2-Succinyl-L-ornithine; 1-Pyrroline-2-carboxylate; 5-Guanidino-2-oxopentanoate; (S)-1-Pyrroline-5-carboxylate; Octopine; L-1-Pyrroline-3-hydroxy-5-carboxylate; trans-3-Hydroxy-L-proline; N-Succinyl-L-glutamate; N-Succinyl-L-glutamate 5-semialdehyde; N(omega)-Hydroxyarginine; N4-Acetylaminobutanal; L-4-Hydroxyglutamate semialdehyde; L-Arginine phosphate; (4R)-4-Hydroxy-2-oxoglutarate; L-erythro-4-Hydroxyglutamate; Feruloylputrescine; gamma-L-Glutamylputrescine; gamma-Glutamyl-gamma-aminobutyraldehyde; 4-(L-gamma-Glutamylamino)butanoate; Carboxyspermidine; Carboxynorspermidine; p-Coumaroylputrescine; cis-3-Hydroxy-L-proline; N1-(3-Aminopropyl)agmatine; N1-[(S)-3-amino-3-carboxypropyl]agmatine

This pathway is Arginine and proline metabolism - Brucella suis bv. 2 Bs364CITA.
KEGG pathway bsuc00330
Class: Metabolism > Amino acid metabolism

Modules complete in this genome
  Polyamine biosynthesis, arginine => ornithine => putrescine (M00134)
  Proline biosynthesis, glutamate => proline (M00015)
  Proline degradation, proline => glutamate (M00970)

Related pathways
  Citrate cycle (TCA cycle); Arginine biosynthesis; Alanine, aspartate and glutamate metabolism; Glycine, serine and threonine metabolism; Cysteine and methionine metabolism; Lysine degradation; beta-Alanine metabolism; D-Amino acid metabolism; Glutathione metabolism; Glyoxylate and dicarboxylate metabolism; Butanoate metabolism; Pantothenate and CoA biosynthesis
